One subsystem of iCTH665 (maranasgroup/iCTH669), a genome-scale metabolic model of an organism or community that the file does not name: 4 reactions and 4 genes.
The model file names no subsystems; reactions are grouped by the subsystem or pathway that their identifiers have in BiGG, VMH, KEGG or MetaCyc, so a group may be only a fragment of its pathway.

1. meso-2,6-diaminoheptanedioate:NADP+ oxidoreductase (deaminating), EC 1.4.1.16
   L-2-Amino-6-oxopimelate + H plus c + NADPH_c + NH3_c → meso 2 6 Diaminopimelate c + H2O_c + NADP_c  (cytosol)
   Genes: GenBank_diaminopimelate_dehydrogenase_Clo1313_1295

2. L-2,3,4,5-tetrahydrodipicolinate N2-acetyltransferase, EC 2.3.1.89
   Acetyl CoA c + H2O_c + tetrahydrodipicolinate_c → CoA_c + L 2 Acetamido 6 oxopimelate c  (cytosol)

3. E N-acetyl-L,L-diaminopimelate aminotransferase, EC 2.6.1.-
   L Glutamate c + L 2 Acetamido 6 oxopimelate c → 2 Oxoglutarate c + N acetyl LL 2 6 diaminopimelate c  (cytosol)
   Genes: GenBank_aminotransferase_class_I_and_II_Clo1313_1858

4. Dihydrodipicolinate reductase (NADH), EC 1.17.1.8
   Dihydrodipicolinate_c + H plus c + NADH_c ⇌ NAD_c + tetrahydrodipicolinate_c  (cytosol)
   Genes: GenBank_dihydrodipicolinate_reductase_Clo1313_1253 or GenBank_dihydrodipicolinate_reductase_Clo1313_1090

Genes: GenBank_diaminopimelate_dehydrogenase_Clo1313_1295, GenBank_dihydrodipicolinate_reductase_Clo1313_1253, GenBank_dihydrodipicolinate_reductase_Clo1313_1090, GenBank_aminotransferase_class_I_and_II_Clo1313_1858

Subsystem: Lysine biosynthesis